Pentose phosphate pathway in Clostridium sp. SN20
Subsystem of 1776383.0 (lanl/friendlyNets), a genome-scale metabolic model of Clostridium sp. SN20. It holds 14 reactions and 12 genes.
The model file names no subsystems; reactions are grouped by the subsystem or pathway that their identifiers have in BiGG, VMH, KEGG or MetaCyc, so a group may be only a fragment of its pathway.

1. ATP:D-ribose 5-phosphotransferase (rxn00772_c0), EC 2.7.1.15
   D-Ribose + ATP → ADP + H+ + ribose-5-phosphate  (cytosol)
   Genes: WP_268061580.1

2. D-ribose-5-phosphate aldose-ketose-isomerase (rxn00777_c0), EC 5.3.1.6
   ribose-5-phosphate ⇌ D-Ribulose5-phosphate  (cytosol)
   Genes: WP_268061190.1

3. D-Ribulose-5-phosphate 3-epimerase (rxn01116_c0), EC 5.1.3.1
   D-Ribulose5-phosphate ⇌ D-Xylulose5-phosphate  (cytosol)
   Genes: WP_268061904.1

4. Sedoheptulose-7-phosphate:D-glyceraldehyde-3-phosphate glycolaldehyde transferase (rxn01200_c0), EC 2.2.1.1
   Glyceraldehyde3-phosphate + Sedoheptulose7-phosphate ⇌ ribose-5-phosphate + D-Xylulose5-phosphate  (cytosol)
   Genes: WP_268059926.1 or WP_268059927.1

5. ATP:D-ribose-5-phosphate diphosphotransferase (rxn00770_c0), EC 2.7.6.1
   ATP + ribose-5-phosphate ⇌ AMP + H+ + PRPP  (cytosol)
   Genes: WP_268062563.1 or WP_268062760.1

6. D-Ribose 1,5-phosphomutase (rxn00778_c0), EC 5.4.2.2, 5.4.2.7
   Ribose 1-phosphate ⇌ ribose-5-phosphate  (cytosol)
   Genes: WP_268062743.1

7. D-arabino-hex-3-ulose-6-phosphate formaldehyde-lyase (D-ribulose-5-phosphate-forming) (rxn03643_c0), EC 4.1.2.43
   Formaldehyde + D-Ribulose5-phosphate → D-arabino-6-Phospho-hex-3-ulose  (cytosol)

8. D-arabino-hex-3-ulose-6-phosphate isomerase (rxn16622_c0), EC 5.3.1.27
   D-arabino-6-Phospho-hex-3-ulose → 6-O-phosphonato-beta-D-fructofuranose  (cytosol)

9. ATP:2-dehydro-3-deoxy-D-gluconate 6-phosphotransferase (rxn01123_c0), EC 2.7.1.178, 2.7.1.45
   2-keto-3-deoxygluconate + ATP → ADP + H+ + 2-Keto-3-deoxy-6-phosphogluconate  (cytosol)
   Genes: WP_268060113.1

10. 2-dehydro-3-deoxy-D-gluconate-6-phosphate D-glyceraldehyde-3-phosphate-lyase (rxn03884_c0), EC 4.1.2.-, 4.1.2.14
   2-Keto-3-deoxy-6-phosphogluconate ⇌ Pyruvate + Glyceraldehyde3-phosphate  (cytosol)
   Genes: WP_268060112.1

11. sedoheptulose-7-phosphate:D-glyceraldehyde-3-phosphate glyceronetransferase (rxn01333_c0), EC 2.2.1.2
   Sedoheptulose7-phosphate + Glyceraldehyde3-phosphate ⇌ D-fructose-6-phosphate + D-Erythrose4-phosphate  (cytosol)
   Genes: WP_268062651.1

12. 2-deoxy-D-ribose-5-phosphate acetaldehyde-lyase (D-glyceraldehyde-3-phosphate-forming) (rxn00784_c0), EC 4.1.2.4
   deoxyribose-5-phosphate ⇌ Acetaldehyde + Glyceraldehyde3-phosphate  (cytosol)
   Genes: WP_268062742.1

13. 2-Deoxy-D-ribose 1-phosphate 1,5-phosphomutase (rxn01986_c0), EC 5.4.2.7
   deoxyribose-1-phosphate ⇌ deoxyribose-5-phosphate  (cytosol)
   Genes: WP_268062743.1

14. Deoxyribokinase (rxn01987_c0), EC 2.7.1.15
   ADP + H+ + deoxyribose-5-phosphate ⇌ Thyminose + ATP  (cytosol)
   Genes: WP_268061580.1

Genes: WP_268060112.1, WP_268061190.1, WP_268061580.1, WP_268060113.1, WP_268061904.1, WP_268062651.1, WP_268062743.1, WP_268062742.1, WP_268062563.1, WP_268062760.1, WP_268059926.1, WP_268059927.1